Pathway: Biosynthesis of various plant secondary metabolites - Natrarchaeobaculum sulfurireducens AArc1
KEGG pathway nan00999
Organism: Natrarchaeobaculum sulfurireducens AArc1 (Prokaryotes > Archaea > Methanobacteriota > Natrarchaeobaculum)
Derived from the reference map by orthology, which does not show that the pathway is active here.
Class: Metabolism > Biosynthesis of other secondary metabolites

Reactions
  L-Methionine => S-Adenosyl-L-methionine. Orthophosphate + Diphosphate + S-Adenosyl-L-methionine <=> ATP + L-Methionine + H2O (R00177, EC 2.5.1.6). Catalysed by S-adenosylmethionine synthetase: AArc1_1945.
  3-Dehydroshikimate => 3,5-Dehydroshikimate. 3-Dehydroshikimate + NADP+ <=> 3,5-Dehydroshikimate + NADPH + H+ (R12885, EC 1.1.1.25). Catalysed by shikimate dehydrogenase: AArc1_2791.
